pl2_transposed_filled_constrained (YahyaFarooqi/AntiGEM): Cell wall
Organism: Bacillus subtilis subsp. subtilis str. 168
9 reactions and 13 genes.
The model file names no subsystems; reactions are grouped by the subsystem or pathway that their identifiers have in BiGG, VMH, KEGG or MetaCyc, so a group may be only a fragment of its pathway.

- 2400 CDPglycerol + Diglucosyl 1 2 diacylglycerol + 2400 UDPglucose => 2400 CMP + 4800 H+ + Lipoteichoic acid n24 linked glucose substituted + 2400 UDP in the cytosol. Lipoteichoic acid synthesis  n24   linked  glucose substituted, no gene assigned.
- 2400 CDPglycerol + Diglucosyl 1 2 diacylglycerol + 2400 UDP-N-acetyl-D-glucosamine => 2400 CMP + 4800 H+ + Lipoteichoic acid n24 linked N acetyl D glucosamine + 2400 UDP in the cytosol. Lipoteichoic acid synthesis  n24   linked  N acetylglucosamine substituted, no gene assigned.
- 2400 CDPglycerol + Diglucosyl 1 2 diacylglycerol => 2400 CMP + 2400 H+ + Lipoteichoic acid n24 linked unsubstituted in the cytosol. Lipoteichoic acid synthesis  n24   linked  unsubstituted, no gene assigned.
- 2400 D-Alanine + 2400 ATP + 2400 CDPglycerol + Diglucosyl 1 2 diacylglycerol + 2400 H2O => 2400 AMP + 2400 CMP + 4800 H+ + Lipoteichoic acid n24 linked D alanine substituted + 2400 Diphosphate in the cytosol. Lipoteichoic acid synthesis  n24   unliked  D alanine substituted, encoded by dltA [BSU38500] and dltB [BSU38510] and dltC [BSU38520] and dltD [BSU38530].
- Undecaprenyl-diphospho-N-acetylmuramoyl-(N-acetylglucosamine)-L-ala-D-glu-meso-2,6-diaminopimeloyl-D-ala-D-ala => H+ + Peptidoglycan subunit of Bacillus subtilis + Undecaprenyl diphosphate in the cytosol. Peptidoglycan subunit synthesis, no gene assigned.
- 45 CDPglycerol + UDP-N-acetyl-D-glucosamine + UDP-N-acetyl-D-mannosamine => 45 CMP + Glycerol teichoic acid n45 unlinked unsubstituted + 46 H+ + UDP + UMP in the cytosol. Glycerol teichoic acid  n45   unlinked  unsubstituted, encoded by tagA [BSU35750] and tagB [BSU35760] and tagF [BSU35720] and tagG [BSU35710] and tagH [BSU35700] and tagO [BSU35530].
- 30 H2O + 30 UDP N acetyl D galactosamine + 30 UDPglucose => 60 H+ + Minor teichoic acid acetylgalactosamine glucose phosphate n30 + 30 UDP + 30 UMP in the cytosol. Minor teichoic acid synthesis  n30, encoded by ggaA [BSU35690] and ggaB [BSU35680].
- 45 D-Alanine + 45 ATP + 45 CDPglycerol + 45 H2O + UDP-N-acetyl-D-glucosamine + UDP-N-acetyl-D-mannosamine => 45 AMP + 45 CMP + Glycerol teichoic acid n45 unlinked D ala substituted + 91 H+ + 45 Diphosphate + UDP + UMP in the cytosol. Glycerol teichoic acid  n45   unlinked  D ala substituted, encoded by dltA [BSU38500] and dltB [BSU38510] and dltC [BSU38520] and dltD [BSU38530] and tagA [BSU35750] and tagB [BSU35760] and tagF [BSU35720] and tagG [BSU35710] and tagH [BSU35700] and tagO [BSU35530].
- 45 CDPglycerol + H2O + UDP-N-acetyl-D-glucosamine + UDP-N-acetyl-D-mannosamine + 45 UDPglucose => 45 CMP + Glycerol teichoic acid n45 unlinked glucose substituted + 91 H+ + 46 UDP + UMP in the cytosol. Glycerol teichoic acid  n45   unlinked  glucose substituted, encoded by tagA [BSU35750] and tagB [BSU35760] and tagE [BSU35730] and tagF [BSU35720] and tagG [BSU35710] and tagH [BSU35700] and tagO [BSU35530].

Genes: dltA, dltB, dltC, dltD, tagA, tagB, tagF, tagG, tagH, tagO, ggaA, ggaB, tagE